Genome-scale model of Yarrowia lipolytica W29 (yhong075-sketch/iyali26_gem): Exchange
Organism: Yarrowia lipolytica
180 reactions and 1 gene.

1. raffinose invertase, EC 5.3.1.16
   raffinose + H2O -> D-fructose + melibiose  (extracellular)
   Genes: COBRAProtein7
   Rhea 15469, 15470; KEGG R04640; MetaNetX MNXR103169

Boundary reactions, extracellular, leaves the system: (1-3)-beta-D-glucan; (R)-carnitine; (R)-lactate; (R)-mevalonate; (R)-pantothenate; (R,R)-2,3-butanediol; (S)-lactate; (S)-malate; 1-(sn-glycero-3-phospho)-1D-myo-inositol; 1-acylglycerophosphocholine; 2'-deoxyadenosine; 2'-deoxyguanosine; 2'-deoxyinosine; 2'-deoxyuridine; 2-isopropylmalate; 2-oxoglutarate; 4-aminobenzoate; 5-aminolevulinate; 5-formyltetrahydrofolic acid; 7,8-diaminononanoate; 8-amino-7-oxononanoate; 9H-xanthine; acetaldehyde; acetate; adenine; adenosine 3',5'-bismonophosphate; adenosine; allantoate; allantoin; trehalose; alpha-D-glucosamine 6-phosphate; bicarbonate; choline; citrate; cytidine; cytosine; D-arabinose; D-fructose; D-galactose; D-galacturonate; D-glucitol; D-mannose; D-ribose; D-xylose; decanoate; deoxycytidine; dTTP; episterol; ergosterol; ethanol; ethanolamine; fecosterol; FMN; folate; formate; fumarate; gamma-aminobutyrate; glutathione disulfide; glutathione; glycerol; L-glycine; glycolaldehyde; glyoxylate; guanine; guanosine; hexadecanal; hypoxanthine; inosine; iron_Fe; isoamyl acetate; isoamylol; L-alanine; L-arabinitol; L-arabinose; L-arginine; L-asparagine; L-aspartate; L-cysteine; L-glucitol; L-glutamate; L-glutamine; L-histidine; L-homoserine; L-isoleucine; L-leucine; L-lysine; L-methionine; L-phenylalanine; L-proline; L-serine; L-sorbose; L-threonine; L-tryptophan; L-tyrosine; L-valine; lanosterol; laurate; maltose; myo-inositol; nicotinate; NMN; octanoate; ornithine; oxaloacetate; palmitate; palmitoleate; pectin; putrescine; pyruvate; riboflavin; S-adenosyl-L-methionine; S-methyl-L-methionine; sn-glycero-3-phosphocholine; spermidine; spermine; stearate; succinate; sucrose; sulphite; taurine; TDP; TMP; thymidine; uracil; urea; uridine; xanthosine; xylitol; zymosterol; 14-demethyllanosterol; ergosta-5,7,22,24(28)-tetraen-3beta-ol; butyrate; hexanoate; oleate; myristate; raffinose; melibiose; D-arabinitol; 2-Deoxy-D-Ribose; Palatinose; Salicin; 5-aminopentanoate; D-Glucosamine; (R)-3-Hydroxybutanoate; 5-Keto-D-Gluconic Acid; malonate; 3-oxalomalate; Dihydroxy-Acetone; N-Acetyl-D-Glucosamine; D-gluconate.

Boundary reactions, extracellular, leaves the system: 2-oxobutanoate; Gly-Asp; Propanoate; Gly_Glu; Ala-Gly; Gly-Pro; Indole 3 acetonitrile; alpha_Aminopropiononitrile; gamma Amino gamma cyanobutanoate; hexadecane; triolein; tributyrin; D-Limonene; 3-dehydroshikimate.

Boundary reactions, extracellular, both ways: ammonium; biotin; carbon dioxide; D-glucose; H+_p+1; oxygen; phosphate; potassium_K.H; pyridoxine; sodium_Na.H; sulphate; thiamine; H2O; Magnesium; pyridoxal.